Path2Models BMID000000142003: Reactions with no subsystem
Organism: Ehrlichia canis (strain Jake)
10 reactions and 15 genes.

1. succinate:acceptor oxidoreductase (MNXR56677_i), EC 1.3.99.1
   AH2 + fumarate(2-) ⇌ succinate(2-) + an oxidized electron acceptor  (intracellular)
   Genes: Ecaj_0189 or Ecaj_0190 or Ecaj_0687 or Ecaj_0688
   KEGG R00412

2. R07462 (MNXR17316_i), EC 2.7.7.73
   C15814 ⇌ C15815  (intracellular)
   Genes: Ecaj_0885
   KEGG R07462

3. R07465 (MNXR17319_i)
   2-iminoacetate + C15815 + L-tyrosine zwitterion ⇌ 4-methyl-5-(2-phosphonatooxyethyl)thiazole(2-)  (intracellular)
   Genes: Ecaj_0797
   KEGG R07465

4. R07464 (MNXR17318_i)
   4-methyl-5-(2-phosphonatooxyethyl)thiazole(2-) ⇌ C15815 + 1-deoxy-D-xylulose 5-phosphate(2-) + L-tyrosine zwitterion  (intracellular)
   Genes: Ecaj_0797
   KEGG R07464

5. citrate hydroxymutase (MNXR30608_i), EC 4.2.1.3
   isocitrate(3-) ⇌ citrate  (intracellular)
   Genes: Ecaj_0828
   KEGG R01324

6. citrate oxaloacetate-lyase (forming acetate from the pro-S carboxymethyl group of citrate) (MNXR1171_i), EC 4.1.3.6
   citrate ⇌ acetate + oxaloacetate  (intracellular)
   Genes: Ecaj_0075
   KEGG R00362

7. pyruvate:NAD+ 2-oxidoreductase (CoA-acetylating) (MNXR4132_i), EC 1.2.1.-, 1.2.1.51, 1.2.4.1, 1.8.1.4, 2.3.1.12
   CoA + pyruvate + NAD(+) ⇌ NADH(2-) + CO(2) + acetyl-CoA(4-)  (intracellular)
   Genes: Ecaj_0061 or Ecaj_0098 or Ecaj_0138 or Ecaj_0521 or Ecaj_0786
   KEGG R00209

8. 2-Oxoglutarate dehydrogenase complex (MNXR595_i), EC 1.2.1.52, 1.2.4.2, 1.8.1.4, 2.3.1.61
   CoA + 2-oxoglutarate + NAD(+) ⇌ NADH(2-) + CO(2) + succinyl-CoA(5-)  (intracellular)
   Genes: Ecaj_0138 or Ecaj_0255 or Ecaj_0521 or Ecaj_0857
   KEGG R08549

9. 2-oxoglutarate:[dihydrolipoyllysine-residue succinyltransferase]-lipoyllysine 2-oxidoreductase (decarboxylating, acceptor-succinylating) (MNXR48458_i), EC 1.2.4.2
   2 H(+) + 2-oxoglutarate + Enzyme N6-(lipoyl)lysine ⇌ CO(2) + [Dihydrolipoyllysine-residue succinyltransferase] S-succinyldihydrolipoyllysine  (intracellular)
   Genes: Ecaj_0138 or Ecaj_0255 or Ecaj_0521 or Ecaj_0857
   KEGG R01700

10. BIOMASS_REACTION
   glycine + L-tyrosine zwitterion + L-aspartate(1-) + L-lysinium(1+) + L-threonine zwitterion + L-isoleucine zwitterion + L-leucine zwitterion + L-valine zwitterion + L-argininium(1+) + L-asparagine zwitterion + glutamate(1-) + L-glutamine zwitterion + L-proline + L-histidine zwitterion + L-alanine zwitterion + L-serine + L-cysteine zwitterion + L-methionine zwitterion + L-phenylalanine + L-tryptophan zwitterion + AMP + GMP(3-) + CMP + UMP(2-) + dAMP + dGMP(2-) + dCMP(2-) + dTMP + glycogen + ATP → ADP + phosphate + biomass  (biomass)